Pathway: Biosynthesis of cofactors - Microbacterium sp. RG1
KEGG pathway mice01240
Organism: Microbacterium sp. RG1 (Prokaryotes > Bacteria > Actinomycetota > Microbacterium)
The steps and any description are KEGG's general ones. This genome's genes are matched to them by orthology.
Only part of this genome's gene assignments is listed here.
Class: Pathway map

[Reactions]
  Isochorismate => 2-Succinyl-5-enolpyruvyl-6-hydroxy-3-cyclohexene-1-carboxylate. Isochorismate + 2-Oxoglutarate <=> 2-Succinyl-5-enolpyruvyl-6-hydroxy-3-cyclohexene-1-carboxylate + CO2 (R08165, EC 2.2.1.9). Catalysed by 2-succinyl-5-enolpyruvyl-6-hydroxy-3-cyclohexene-1-carboxylate synthase: menD (EHF32_09275).
  5-Aminolevulinate => Porphobilinogen. 2 5-Aminolevulinate <=> Porphobilinogen + 2 H2O (R00036, EC 4.2.1.24). Catalysed by porphobilinogen synthase: hemB (EHF32_14180).
  Uroporphyrinogen III => Coproporphyrinogen III. Uroporphyrinogen III <=> Coproporphyrinogen III + 4 CO2 (R03197, EC 4.1.1.37). Catalysed by uroporphyrinogen decarboxylase: hemE (EHF32_14220).
  Protoporphyrinogen IX => Protoporphyrin. Protoporphyrinogen IX + 3 Oxygen <=> Protoporphyrin + 3 Hydrogen peroxide (R03222, EC 1.3.3.4). Catalysed by protoporphyrinogen/coproporphyrinogen III oxidase: hemG (EHF32_14215).
  3-Ketoglutaryl-[acp] methyl ester => 3-Hydroxyglutaryl-[acp] methyl ester. 3-Ketoglutaryl-[acp] methyl ester + NADPH + H+ <=> 3-Hydroxyglutaryl-[acp] methyl ester + NADP+ (R10116, EC 1.1.1.100). Catalysed by 3-oxoacyl-[acyl-carrier protein] reductase: EHF32_04640.
  3-Ketopimeloyl-[acp] methyl ester => 3-Hydroxypimeloyl-[acp] methyl ester. 3-Ketopimeloyl-[acp] methyl ester + NADPH + H+ <=> 3-Hydroxypimeloyl-[acp] methyl ester + NADP+ (R10120, EC 1.1.1.100). Catalysed by 3-oxoacyl-[acyl-carrier protein] reductase: EHF32_04640.
  GTP => 2,5-Diamino-6-(5-phospho-D-ribosylamino)pyrimidin-4(3H)-one. GTP + 4 H2O <=> Formate + 2,5-Diamino-6-(5-phospho-D-ribosylamino)pyrimidin-4(3H)-one + 2 Orthophosphate (R00425, EC 3.5.4.25). Catalysed by 3,4-dihydroxy 2-butanone 4-phosphate synthase / GTP cyclohydrolase II: ribA (EHF32_00545).
  2,5-Diamino-6-(5-phospho-D-ribosylamino)pyrimidin-4(3H)-one => 5-Amino-6-(5'-phosphoribosylamino)uracil. 2,5-Diamino-6-(5-phospho-D-ribosylamino)pyrimidin-4(3H)-one + H2O <=> 5-Amino-6-(5'-phosphoribosylamino)uracil + Ammonia (R03459, EC 3.5.4.26). Catalysed by diaminohydroxyphosphoribosylaminopyrimidine deaminase / 5-amino-6-(5-phosphoribosylamino)uracil reductase: ribD (EHF32_00555).
  5-Amino-6-(5'-phosphoribosylamino)uracil => 5-Amino-6-(5'-phospho-D-ribitylamino)uracil. 5-Amino-6-(5'-phospho-D-ribitylamino)uracil + NADP+ <=> 5-Amino-6-(5'-phosphoribosylamino)uracil + NADPH + H+ (R03458, EC 1.1.1.193). Catalysed by diaminohydroxyphosphoribosylaminopyrimidine deaminase / 5-amino-6-(5-phosphoribosylamino)uracil reductase: ribD.
  D-Ribulose 5-phosphate => L-3,4-Dihydroxybutan-2-one 4-phosphate. D-Ribulose 5-phosphate <=> L-3,4-Dihydroxybutan-2-one 4-phosphate + Formate (R07281, EC 4.1.99.12). Catalysed by 3,4-dihydroxy 2-butanone 4-phosphate synthase / GTP cyclohydrolase II: ribA.
  4-Amino-5-hydroxymethyl-2-methylpyrimidine diphosphate + 2-(2-Carboxy-4-methylthiazol-5-yl)ethyl phosphate => Thiamin monophosphate. 4-Amino-5-hydroxymethyl-2-methylpyrimidine diphosphate + 2-(2-Carboxy-4-methylthiazol-5-yl)ethyl phosphate <=> Thiamin monophosphate + Diphosphate + CO2 (R10712, EC 2.5.1.3). Catalysed by thiamine-phosphate pyrophosphorylase: thiE (EHF32_02585).
  Thiamin monophosphate => Thiamin diphosphate. ATP + Thiamin monophosphate <=> ADP + Thiamin diphosphate (R00617, EC 2.7.4.16). Catalysed by thiamine-monophosphate kinase: thiL (EHF32_05415).
  Demethylmenaquinol => Menaquinol. Demethylmenaquinol + S-Adenosyl-L-methionine <=> Menaquinol + S-Adenosyl-L-homocysteine (R09736, EC 2.1.1.163). Catalysed by demethylmenaquinone methyltransferase / 2-methoxy-6-polyprenyl-1,4-benzoquinol methylase: EHF32_09265.
  2-Methoxy-6-all-trans-polyprenyl-1,4-benzoquinol => 5-Methoxy-2-methyl-3-(all-trans-polyprenyl)benzene-1,4-diol. S-Adenosyl-L-methionine + 2-Methoxy-6-all-trans-polyprenyl-1,4-benzoquinol <=> S-Adenosyl-L-homocysteine + 5-Methoxy-2-methyl-3-(all-trans-polyprenyl)benzene-1,4-diol (R09737, EC 2.1.1.201). Catalysed by demethylmenaquinone methyltransferase / 2-methoxy-6-polyprenyl-1,4-benzoquinol methylase: EHF32_09265.
  Coproporphyrinogen III => Coproporphyrin III. Coproporphyrinogen III + 3 Oxygen <=> Coproporphyrin III + 3 Hydrogen peroxide (R04178, EC 1.3.3.15). Catalysed by protoporphyrinogen/coproporphyrinogen III oxidase: hemG.
  7,8-Dihydroneopterin => 6-(Hydroxymethyl)-7,8-dihydropterin. 7,8-Dihydroneopterin <=> Glycolaldehyde + 6-(Hydroxymethyl)-7,8-dihydropterin (R03504, EC 4.1.2.25). Catalysed by 7,8-dihydroneopterin aldolase/epimerase/oxygenase: folB (EHF32_11160).
  6-(Hydroxymethyl)-7,8-dihydropterin => Dihydropteroate. 6-(Hydroxymethyl)-7,8-dihydropterin + 4-Aminobenzoate <=> Dihydropteroate + H2O (R03066, EC 2.5.1.15). Catalysed by dihydropteroate synthase: folP (EHF32_11165).
  6-Hydroxymethyl-7,8-dihydropterin diphosphate => Dihydropteroate. 6-Hydroxymethyl-7,8-dihydropterin diphosphate + 4-Aminobenzoate <=> Diphosphate + Dihydropteroate (R03067, EC 2.5.1.15). Catalysed by dihydropteroate synthase: folP.
  Dihydropteroate => Dihydrofolate. ATP + Dihydropteroate + L-Glutamate <=> ADP + Orthophosphate + Dihydrofolate (R02237, EC 6.3.2.12, 6.3.2.17). Catalysed by dihydrofolate synthase / folylpolyglutamate synthase: EHF32_03225.
  D-Glucose 1-phosphate => UDP-glucose. UTP + D-Glucose 1-phosphate <=> Diphosphate + UDP-glucose (R00289, EC 2.7.7.9). Catalysed by UTP--glucose-1-phosphate uridylyltransferase: galU (EHF32_07520), galU (EHF32_15095).
  L-Glutamine => Carbamoyl phosphate. 2 ATP + L-Glutamine + HCO3- + H2O <=> 2 ADP + Orthophosphate + L-Glutamate + Carbamoyl phosphate (R00575, EC 6.3.5.5). Catalysed by carbamoyl-phosphate synthase large subunit: EHF32_04300; carbamoyl-phosphate synthase small subunit: EHF32_04295.
  (S)-Dihydroorotate => Orotate. (S)-Dihydroorotate + Quinone <=> Orotate + Hydroquinone (R01868, EC 1.3.5.2). Catalysed by dihydroorotate dehydrogenase: EHF32_02990.
  Orotidine 5'-phosphate => UMP. Orotidine 5'-phosphate <=> UMP + CO2 (R00965, EC 4.1.1.23). Catalysed by orotidine-5'-phosphate decarboxylase: pyrF (EHF32_04305).
  (2S)-2-Phospholactate => (2S)-Lactyl-2-diphospho-5'-guanosine. (2S)-2-Phospholactate + GTP <=> (2S)-Lactyl-2-diphospho-5'-guanosine + Diphosphate (R09397, EC 2.7.7.68). Catalysed by 2-phospho-L-lactate/phosphoenolpyruvate guanylyltransferase: cofC (EHF32_14350).
  (2S)-Lactyl-2-diphospho-5'-guanosine + 7,8-Didemethyl-8-hydroxy-5-deazariboflavin => Coenzyme F420-0. 7,8-Didemethyl-8-hydroxy-5-deazariboflavin + (2S)-Lactyl-2-diphospho-5'-guanosine <=> Coenzyme F420-0 + GMP (R09398, EC 2.7.8.28). Catalysed by LPPG:FO 2-phospho-L-lactate transferase: cofD (EHF32_14165).
  L-Aspartate => Iminoaspartate. L-Aspartate + Oxygen <=> Iminoaspartate + Hydrogen peroxide (R00481, EC 1.4.3.16). Catalysed by L-aspartate oxidase: nadB (EHF32_06505).
  Iminoaspartate => Quinolinate. Quinolinate + 2 H2O + Orthophosphate <=> Iminoaspartate + Glycerone phosphate (R04292, EC 2.5.1.72). Catalysed by quinolinate synthase: nadA (EHF32_06500).
  (R)-Pantoate + beta-Alanine => Pantothenate. ATP + (R)-Pantoate + beta-Alanine <=> AMP + Diphosphate + Pantothenate (R02473, EC 6.3.2.1). Catalysed by pantoate--beta-alanine ligase: panC (EHF32_11130).
  GTP => (8S)-3',8-Cyclo-7,8-dihydroguanosine 5'-triphosphate. GTP + S-Adenosyl-L-methionine + Reduced acceptor <=> (8S)-3',8-Cyclo-7,8-dihydroguanosine 5'-triphosphate + 5'-Deoxyadenosine + L-Methionine + Acceptor (R09394, EC 4.1.99.22). Catalysed by GTP 3',8-cyclase: moaA (EHF32_08530).
  (8S)-3',8-Cyclo-7,8-dihydroguanosine 5'-triphosphate => Precursor Z. (8S)-3',8-Cyclo-7,8-dihydroguanosine 5'-triphosphate + H2O <=> Precursor Z + Diphosphate (R11372, EC 4.6.1.17). Catalysed by cyclic pyranopterin monophosphate synthase: moaC (EHF32_08595).
  D-Ribose 5-phosphate + D-Glyceraldehyde 3-phosphate + L-Glutamine => Pyridoxal phosphate. D-Ribose 5-phosphate + D-Glyceraldehyde 3-phosphate + L-Glutamine <=> Pyridoxal phosphate + L-Glutamate + 3 H2O + Orthophosphate (R10089, EC 4.3.3.6). Catalysed by pyridoxal 5'-phosphate synthase pdxS subunit: pdxS (EHF32_04090); pyridoxal 5'-phosphate synthase pdxT subunit: pdxT (EHF32_04095).
  Heme O => Heme A. Heme O + H2O + 2 Acceptor <=> Heme A + 2 Reduced acceptor (R07412, EC 1.17.99.9). Catalysed by heme a synthase: EHF32_04720.
  GTP => 7,8-Dihydroneopterin 3'-triphosphate. GTP + H2O <=> 7,8-Dihydroneopterin 3'-triphosphate + Formate (R00424, EC 3.5.4.16). Catalysed by GTP cyclohydrolase IA: EHF32_11170.
  4-Methyl-5-(2-phosphooxyethyl)thiazole + 4-Amino-5-hydroxymethyl-2-methylpyrimidine diphosphate => Thiamin monophosphate. 4-Amino-5-hydroxymethyl-2-methylpyrimidine diphosphate + 4-Methyl-5-(2-phosphooxyethyl)thiazole <=> Diphosphate + Thiamin monophosphate (R03223, EC 2.5.1.3). Catalysed by thiamine-phosphate pyrophosphorylase: thiE.
  Tetrahydrofolate <=> THF-L-glutamate. ATP + Tetrahydrofolate + L-Glutamate <=> ADP + Orthophosphate + THF-L-glutamate (R00942, EC 6.3.2.17). Catalysed by dihydrofolate synthase / folylpolyglutamate synthase: EHF32_03225.
  Enzyme N6-(dihydrolipoyl)lysine <=> Enzyme N6-(lipoyl)lysine. Enzyme N6-(dihydrolipoyl)lysine + NAD+ <=> Enzyme N6-(lipoyl)lysine + NADH + H+ (R07618, EC 1.8.1.4). Catalysed by dihydrolipoyl dehydrogenase: lpdA (EHF32_02775), lpdA (EHF32_03830).
  Pyridoxal <=> Pyridoxal phosphate. ATP + Pyridoxal <=> ADP + Pyridoxal phosphate (R00174, EC 2.7.1.35). Catalysed by pyridoxine kinase: pdxY (EHF32_04080).
  Pyridoxine <=> Pyridoxine phosphate. ATP + Pyridoxine <=> ADP + Pyridoxine phosphate (R01909, EC 2.7.1.35). Catalysed by pyridoxine kinase: pdxY.
  Octanoic acid => [Lipoyl-carrier protein E2]-N6-octanoyl-L-lysine. ATP + Octanoic acid + Lipoyl-carrier protein E2 <=> [Lipoyl-carrier protein E2]-N6-octanoyl-L-lysine + AMP + Diphosphate (R12429, EC 6.3.1.20). Catalysed by lipoate---protein ligase: EHF32_14605.
  THF-polyglutamate <=> THF-polyglutamate. ATP + THF-polyglutamate(n) + L-Glutamate <=> ADP + Orthophosphate + THF-polyglutamate(n+1) (R04241, EC 6.3.2.17). Catalysed by dihydrofolate synthase / folylpolyglutamate synthase: EHF32_03225.

[Other genes on the map]
  folK (EHF32_11155): 2-amino-4-hydroxy-6-hydroxymethyldihydropteridine diphosphokinase [K00950; EC 2.7.6.3]

[Modules complete in this genome]
  Pyridoxal phosphate biosynthesis, R5P + glyceraldehyde-3P + glutamine => pyridoxal-P (M00916)
